cleanWorkspace (franciscozorrilla/Chalmers-iGEM2018): Cofactor and Prosthetic Group Biosynthesis
Organism: an organism or community that the file does not name
5 reactions.

reaction | equation | compartment | EC | gene rule | PMID
r88: 3,4-Dihydroxy-2-butanone-4-phosphate synthase | D-Ribulose 5-phosphate -> 3,4-dihydroxy-2-butanone 4-phosphate + Formate | system | - | - | -
r91: phosphopantothenate-cysteine ligase | D-4'-Phosphopantothenate + CTP + L-Cysteine -> N-((R)-4-Phosphopantothenoyl)-L-cysteine + Diphosphate + CMP | system | - | - | -
r90: phosphopantothenoylcysteine decarboxylase | N-((R)-4-Phosphopantothenoyl)-L-cysteine -> CO2 + Pantetheine 4'-phosphate | system | - | - | -
r92: pantetheine-phosphate adenylyltransferase | ATP + Pantetheine 4'-phosphate -> Dephospho-CoA + Diphosphate | system | - | - | -
r89: dephospho-CoA kinase | ATP + Dephospho-CoA -> ADP + CoA | system | - | - | -